C_reinhardtii_iCre1355_auto (ankueken/network_reduction_by_balanced_complexes): Pentose phosphate pathway;Carbon fixation
Organism: an organism or community that the file does not name
8 reactions.
The model file names no subsystems; reactions are grouped by the subsystem or pathway that their identifiers have in BiGG, VMH, KEGG or MetaCyc, so a group may be only a fragment of its pathway.

1. D-Ribulose-5-Phosphate 3-Epimerase (RPEh_f), EC 5.1.3.1
   D-Ribulose 5-phosphate => D-Xylulose 5-phosphate  (chloroplast)

2. Transketolase 1 (TKT1h_f), EC 2.2.1.1
   Alpha-D-Ribose 5-phosphate + D-Xylulose 5-phosphate => Glyceraldehyde 3-phosphate + Sedoheptulose 7-phosphate  (chloroplast)

3. Transketolase 1 (TKT1h_b), EC 2.2.1.1
   Glyceraldehyde 3-phosphate + Sedoheptulose 7-phosphate => Alpha-D-Ribose 5-phosphate + D-Xylulose 5-phosphate  (chloroplast)

4. Ribose-5-phosphate isomerase (RPIh_f), EC 5.3.1.6
   Alpha-D-Ribose 5-phosphate => D-Ribulose 5-phosphate  (chloroplast)

5. Ribose-5-phosphate isomerase (RPIh_b), EC 5.3.1.6
   D-Ribulose 5-phosphate => Alpha-D-Ribose 5-phosphate  (chloroplast)

6. Transketolase 2 (TKT2h_f), EC 2.2.1.1
   D-Erythrose 4-phosphate + D-Xylulose 5-phosphate => Beta-D-Fructose 6-phosphate + Glyceraldehyde 3-phosphate  (chloroplast)

7. Transketolase 2 (TKT2h_b), EC 2.2.1.1
   Beta-D-Fructose 6-phosphate + Glyceraldehyde 3-phosphate => D-Erythrose 4-phosphate + D-Xylulose 5-phosphate  (chloroplast)

8. D-Ribulose-5-Phosphate 3-Epimerase (RPEh_b), EC 5.1.3.1
   D-Xylulose 5-phosphate => D-Ribulose 5-phosphate  (chloroplast)